Path2Models BMID000000140506: Valine, leucine and isoleucine biosynthesis
Organism: Nakamurella multipartita (strain ATCC 700099 / DSM 44233 / JCM 9543 / Y-104)
25 reactions and 27 genes.
The model assigns no subsystems; reactions are grouped by the KEGG pathway of their KEGG reaction, so a group may be only a fragment of its pathway. Arrows are two-way because the pipeline did not curate directions.

1. R03898 (MNXR15483_i), EC 4.2.1.35
   H2O + citraconate(2-) <-> D-erythro-3-methylmalate(2-)  (intracellular)
   Genes: Namu_1478 or Namu_1479

2. (2R,3S)-3-methylmalate:NAD+ oxidoreductase (MNXR14719_i), EC 1.1.1.85, 1.1.1.n5
   NADH(2-) + CO(2) + 2-oxobutanoate <-> D-erythro-3-methylmalate(2-) + NAD(+)  (intracellular)
   Genes: Namu_1472

3. 3-Isopropylmalate:NAD+ oxidoreductase (MNXR3132_i), EC 1.1.1.85
   H(+) + NADH(2-) + (2S)-2-isopropyl-3-oxosuccinate(2-) <-> NAD(+) + (2R,3S)-3-isopropylmalate(2-)  (intracellular)
   Genes: Namu_1472 or MetaCyc_GHQL_1489_MONOMER

4. 3-Isopropylmalate hydro-lyase (MNXR3133_i), EC 4.2.1.33
   (2R,3S)-3-isopropylmalate(2-) <-> 2-isopropylmaleate(2-) + H2O  (intracellular)
   Genes: Namu_1478 or Namu_1479 or MetaCyc_GHQL_1497_MONOMER or MetaCyc_GHQL_1498_MONOMER

5. 2-Isopropylmalate hydro-lyase (MNXR3134_i), EC 4.2.1.33
   (2S)-2-isopropylmalate(2-) <-> 2-isopropylmaleate(2-) + H2O  (intracellular)
   Genes: Namu_1478 or Namu_1479 or MetaCyc_GHQL_1497_MONOMER or MetaCyc_GHQL_1498_MONOMER

6. L-leucine:NAD+ oxidoreductase (deaminating) (MNXR5732_i), EC 1.4.1.9
   H(+) + NADH(2-) + NH4(+) + 4-methyl-2-oxopentanoate <-> L-leucine zwitterion + H2O + NAD(+)  (intracellular)
   Genes: Namu_1869

7. L-Leucine:2-oxoglutarate aminotransferase (MNXR31792_i), EC 2.6.1.42, 2.6.1.6, 2.6.1.67
   4-methyl-2-oxopentanoate + L-glutamate <-> L-leucine zwitterion + 2-oxoglutarate  (intracellular)
   Genes: Namu_1869 or MetaCyc_GHQL_1896_MONOMER

8. L-Valine:2-oxoglutarate aminotransferase (MNXR32586_i), EC 2.6.1.42, 2.6.1.6
   3-methyl-2-oxobutanoate + L-glutamate <-> L-valine zwitterion + 2-oxoglutarate  (intracellular)
   Genes: Namu_1869 or Namu_5139 or MetaCyc_GHQL_1896_MONOMER

9. L-Isoleucine:2-oxoglutarate aminotransferase (MNXR31743_i), EC 2.6.1.42, 2.6.1.67
   2-oxoglutarate + L-isoleucine zwitterion <-> (S)-3-methyl-2-oxovalerate + L-glutamate  (intracellular)
   Genes: Namu_1869 or MetaCyc_GHQL_1896_MONOMER

10. (R)-2,3-Dihydroxy-3-methylpentanoate hydro-lyase (MNXR1536_i), EC 4.2.1.9
   H2O + (S)-3-methyl-2-oxovalerate <-> (2R,3R)-2,3-dihydroxy-3-methylpentanoate  (intracellular)
   Genes: Namu_4268 or Namu_4952 or MetaCyc_GHQL_4302_MONOMER or MetaCyc_GHQL_4991_MONOMER

11. (R)-2,3-Dihydroxy-3-methylpentanoate:NADP+ oxidoreductase (isomerizing) (MNXR15892_i), EC 1.1.1.86
   H(+) + (R)-3-hydroxy-3-methyl-2-oxopentanoate + NADPH <-> (2R,3R)-2,3-dihydroxy-3-methylpentanoate + NADP(+)  (intracellular)
   Genes: Namu_1468

12. (R)-2,3-Dihydroxy-3-methylbutanoate:NADP+ oxidoreductase (isomerizing) (MNXR15675_i), EC 1.1.1.86
   H(+) + 3-hydroxy-3-methyl-2-oxobutanoate + NADPH <-> NADP(+) + 2,3-dihydroxy-3-methylbutanoate  (intracellular)
   Genes: Namu_1468

13. 2,3-Dihydroxy-3-methylbutanoate hydro-lyase (MNXR1535_i), EC 4.2.1.9
   2,3-dihydroxy-3-methylbutanoate <-> H2O + 3-methyl-2-oxobutanoate  (intracellular)
   Genes: Namu_4268 or Namu_4952 or MetaCyc_GHQL_4302_MONOMER or MetaCyc_GHQL_4991_MONOMER

14. acetyl-CoA:3-methyl-2-oxobutanoate C-acetyltransferase (thioester-hydrolysing, carboxymethyl-forming) (MNXR3135_i), EC 2.3.3.13, 4.1.3.12
   H2O + acetyl-CoA(4-) + 3-methyl-2-oxobutanoate <-> H(+) + CoA + (2S)-2-isopropylmalate(2-)  (intracellular)
   Genes: Namu_0690 or Namu_1473 or MetaCyc_GHQL_699_MONOMER

15. L-Valine:pyruvate aminotransferase (MNXR5342_i), EC 2.6.1.66
   3-methyl-2-oxobutanoate + L-alanine zwitterion <-> L-valine zwitterion + pyruvate  (intracellular)
   Genes: Namu_5139 or Namu_1869

16. pyruvate:2-oxobutanoate acetaldehydetransferase (decarboxylating) (MNXR385_i), EC 2.2.1.6, 4.1.3.18
   H(+) + 2-oxobutanoate + pyruvate <-> (S)-2-hydroxy-2-ethyl-3-oxobutanoate + CO(2)  (intracellular)
   Genes: Namu_1466 or Namu_1467 or Namu_2951 or MetaCyc_GHQL_1484_MONOMER

17. (S)-2-Aceto-2-hydroxybutanoate:NADP+ oxidoreductase (isomerizing) (MNXR15893_i), EC 1.1.1.86, 5.4.99.3
   (S)-2-hydroxy-2-ethyl-3-oxobutanoate <-> (R)-3-hydroxy-3-methyl-2-oxopentanoate  (intracellular)
   Genes: Namu_1468

18. pyruvate:pyruvate acetaldehydetransferase (decarboxylating) (MNXR392_i), EC 2.2.1.6, 4.1.3.18
   H(+) + 2 pyruvate <-> CO(2) + 2-acetyllactate  (intracellular)
   Genes: Namu_1466 or Namu_1467 or Namu_2951 or MetaCyc_GHQL_1484_MONOMER

19. 2-Acetolactate methylmutase (MNXR6714_i), EC 1.1.1.86, 5.4.99.3
   3-hydroxy-3-methyl-2-oxobutanoate <-> 2-acetyllactate  (intracellular)
   Genes: Namu_1468

20. R01652 (MNXR3962_i), EC 1.1.1.85
   H(+) + (2S)-2-isopropyl-3-oxosuccinate(2-) <-> CO(2) + 4-methyl-2-oxopentanoate  (intracellular)
   Genes: Namu_1472

21. R07399 (MNXR8806_i), EC 2.3.1.182
   H2O + acetyl-CoA(4-) + pyruvate <-> H(+) + CoA + D-citramalate(2-)  (intracellular)
   Genes: MetaCyc_GHQL_1490_MONOMER

22. (R)-2-Methylmalate hydro-lyase (MNXR7636_i), EC 4.2.1.35
   H2O + citraconate(2-) <-> D-citramalate(2-)  (intracellular)
   Genes: Namu_1478 or Namu_1479

23. L-Valine:NAD+ oxidoreductase(deaminating) (MNXR14818_i), EC 1.4.1.23, 1.4.1.9
   H(+) + NADH(2-) + NH4(+) + 3-methyl-2-oxobutanoate <-> L-valine zwitterion + H2O + NAD(+)  (intracellular)
   Genes: Namu_1869 or Namu_5139

24. L-Isoleucine:NAD+ oxidoreductase(deaminating) (MNXR14982_i), EC 1.4.1.9
   H2O + L-isoleucine zwitterion + NAD(+) <-> H(+) + NADH(2-) + NH4(+) + (S)-3-methyl-2-oxovalerate  (intracellular)
   Genes: Namu_1869

25. L-threonine ammonia-lyase (2-oxobutanoate-forming) (MNXR5058_i), EC 4.3.1.19
   NH4(+) + 2-oxobutanoate <-> L-threonine zwitterion  (intracellular)
   Genes: Namu_4419 or Namu_5038 or Namu_5343 or MetaCyc_GHQL_4453_MONOMER or MetaCyc_GHQL_5384_MONOMER

Genes: Namu_4419, Namu_5038, Namu_5343, MetaCyc_GHQL_4453_MONOMER, MetaCyc_GHQL_5384_MONOMER, Namu_1869, Namu_5139, MetaCyc_GHQL_1896_MONOMER, Namu_1478, Namu_1479, Namu_1472, Namu_1468, MetaCyc_GHQL_1497_MONOMER, MetaCyc_GHQL_1498_MONOMER, MetaCyc_GHQL_1489_MONOMER, Namu_0690, Namu_1473, MetaCyc_GHQL_699_MONOMER, Namu_4268, Namu_4952, MetaCyc_GHQL_4302_MONOMER, MetaCyc_GHQL_4991_MONOMER, Namu_1466, Namu_1467, Namu_2951, MetaCyc_GHQL_1484_MONOMER, MetaCyc_GHQL_1490_MONOMER